Others in Salmonella enterica subsp enterica serovar Agona str 20 H 06
Subsystem of AGORA2 Salmonella enterica subsp enterica serovar Agona str 20 H 06, a genome-scale metabolic model of Salmonella enterica subsp enterica serovar Agona str 20 H 06, version 2.01. It holds 7 reactions and 10 genes.

reaction | equation | compartment | EC | gene rule | PMID
CRNCDH: Carnityl-CoA dehydratse | L-Carnitinyl-CoA <-> crotonobetainyl-CoA + H2O | cytosol | 4.2.1.149 | SA20_RS11025 or WP_000004376.1 | -
DHBS: 2,3-dihydroxybenzoate adenylate synthase | 2,3-Dihydroxybenzoate + ATP + H+ -> (2,3-Dihydroxybenzoyl)adenylate + Diphosphate | cytosol | 2.7.7.58 | SA20_RS09265 | -
PARGIH: Protein arginine iminohydrolase | L-Arginyl-Protein + H2O + H+ <-> Ammonium + Protein L-citrulline | cytosol | - | SA20_RS20075 | -
PRODTHLOX: NADPH protein-disulfide oxidoreductase | NADP+ + Protein dithiol <-> H+ + NADPH + Protein disulfide | cytosol | - | SA20_RS14075 | -
TCBO: Tricarballylate oxidase | Ubiquinone-8 + Tricarballylate -> cis-Aconitate + Ubiquinol-8 | cytosol | - | SA20_RS19365 and SA20_RS19360 | -
TPRDPCOAS: triphosphoribosyl-dephospho-CoA synthase | ATP + Dephospho-CoA + H+ <-> Adenine + 2-(5-triphosphoribosyl)-3-dephospho-CoA | cytosol | - | WP_000706208.1 or SA20_RS19495 | -
TRDOXOX: Peptide-methionine thioredoxin-disulfide S-oxidoreductase | H2O + Peptide-L-methionine + Oxidized thioredoxin <-> Peptide-L-methionine (R)-S-oxide + Reduced thioredoxin | cytosol | - | SA20_RS12445 | -